# Cardiolipin Biosynthesis CL(i-12:0/16:0/i-17:0/a-21:0) (SMP0315253)

Organism: Mus musculus
Category: Metabolite Pathway / Metabolic

## Description
Cardiolipin (CL) is an important component of the inner mitochondrial membrane where it constitutes about 20% of the total lipid composition. It is essential for the optimal function of numerous enzymes that are involved in mitochondrial energy metabolism (Wikipedia). Cardiolipin biosynthesis occurs mainly in the mitochondria, but there also exists an alternative synthesis route for CDP-diacylglycerol that takes place in the endoplasmic reticulum. This second route may supplement this pathway. All membrane-localized enzymes are coloured dark green in the image. First, dihydroxyacetone phosphate (or glycerone phosphate) from glycolysis is used by the cytosolic enzyme glycerol-3-phosphate dehydrogenase [NAD(+)] to synthesize sn-glycerol 3-phosphate. Second, the mitochondrial outer membrane enzyme glycerol-3-phosphate acyltransferase esterifies an acyl-group to the sn-1 position of sn-glycerol 3-phosphate to form 1-acyl-sn-glycerol 3-phosphate (lysophosphatidic acid or LPA). Third, the enzyme 1-acyl-sn-glycerol-3-phosphate acyltransferase converts LPA into phosphatidic acid (PA or 1,2-diacyl-sn-glycerol 3-phosphate) by esterifying an acyl-group to the sn-2 position of the glycerol backbone. PA is then transferred to the inner mitochondrial membrane to continue cardiolipin synthesis. Fourth, magnesium-dependent phosphatidate cytidylyltransferase catalyzes the conversion of PA into CDP-diacylglycerol. Fifth, CDP-diacylglycerol--glycerol-3-phosphate 3-phosphatidyltransferase synthesizes phosphatidylglycerophosphate (PGP). Sixth, phosphatidylglycerophosphatase and protein-tyrosine phosphatase dephosphorylates PGP to form phosphatidylglycerol (PG). Last, cardiolipin synthase catalyzes the synthesis of cardiolipin by transferring a phosphatidyl group from a second CDP-diacylglycerol to PG. It requires a divalent metal cation cofactor.

## References
PMID 3027100, PMID 3755721, PMID 3015943, PMID 1721057, PMID 16682971, PMID 16141072